iMM904SL (BioSystemsUM/MEWpy): Sterol Biosynthesis
Organism: Saccharomyces cerevisiae S288C
7 reactions and 5 genes.
The model file names no subsystems; reactions are grouped by the subsystem or pathway that their identifiers have in BiGG, VMH, KEGG or MetaCyc, so a group may be only a fragment of its pathway.

1. Mevalonate kinase  gtp (MEVK3), EC 2.7.1.36
   GTP + R Mevalonate -> GDP + H + R 5 Phosphomevalonate  (cytoplasm)
   Genes: ERG12 [YMR208W]

2. Phosphomevalonate kinase (PMEVK), EC 2.7.4.2
   ATP + R 5 Phosphomevalonate -> ADP + R 5 Diphosphomevalonate  (cytoplasm)
   Genes: ERG8 [YMR220W]

3. Diphosphomevalonate decarboxylase (DPMVD), EC 4.1.1.33
   R 5 Diphosphomevalonate + ATP -> Isopentenyl diphosphate + ADP + Phosphate + CO2  (cytoplasm)
   Genes: MVD1 [YNR043W]

4. Mevalonate kinase  ctp (MEVK2), EC 2.7.1.36
   CTP + R Mevalonate -> CDP + H + R 5 Phosphomevalonate  (cytoplasm)
   Genes: ERG12 [YMR208W]

5. Mevalonate kinase  utp (MEVK4), EC 2.7.1.36
   UTP + R Mevalonate -> UDP + H + R 5 Phosphomevalonate  (cytoplasm)
   Genes: ERG12 [YMR208W]

6. Mevalonate kinase  atp (MEVK1), EC 2.7.1.36
   ATP + R Mevalonate -> ADP + H + R 5 Phosphomevalonate  (cytoplasm)
   Genes: ERG12 [YMR208W]

7. Hydroxymethylglutaryl CoA reductase (HMGCOAR), EC 1.1.1.34
   2 NADP+ + CoA + R Mevalonate <-> 2 Nicotinamide adenine dinucleotide phosphate reduced + Hydroxymethylglutaryl CoA + 2 H  (cytoplasm)
   Genes: HMG2 [YLR450W] or HMG1 [YML075C]

Genes: ERG12, MVD1, HMG2, HMG1, ERG8